ecHuman-GEM-integrated (HanhanXioyoge/ECOMAP): Transport (part 9 of 37)
Organism: Homo sapiens
7881 reactions and 648 genes.
The model file names no subsystems; reactions are grouped by the subsystem or pathway that their identifiers have in BiGG, VMH, KEGG or MetaCyc, so a group may be only a fragment of its pathway.

reaction | equation | compartment | EC | gene rule | PMID
MAR02402: Resistance-Nodulation-Cell Division (Rnd) Tcdb:2.A.60.1.2 | 10-HETE [extracellular] + GSH [cytosol] + HCO3- [cytosol] -> 10-HETE [cytosol] + GSH [extracellular] + HCO3- [extracellular] | several | - | SLCO2A1 | -
MAR04436_REV: (reversible) | GSH [extracellular] + HCO3- [extracellular] + histamine [cytosol] -> GSH [cytosol] + HCO3- [cytosol] + histamine [extracellular] | several | - | SLCO1A2 and SLCO1B3 | -
MAR04436 | GSH [cytosol] + HCO3- [cytosol] + histamine [extracellular] -> GSH [extracellular] + HCO3- [extracellular] + histamine [cytosol] | several | - | SLCO1A2 and SLCO1B3 | -
MAR06060_REV: (reversible) | GSH [extracellular] + HCO3- [extracellular] + lithocholate [cytosol] -> GSH [cytosol] + HCO3- [cytosol] + lithocholate [extracellular] | several | - | SLCO1A2 and SLCO1B3 | -
MAR04940 | GSH [cytosol] + Pi [mitochondria] -> GSH [mitochondria] + Pi [cytosol] | several | - | SLC25A10 | -
MAR05442 | ATP [cytosol] + GSH [cytosol] + H2O [cytosol] -> ADP [cytosol] + GSH [extracellular] + H+ [cytosol] + Pi [cytosol] | several | - | ABCC5 | -
MAR06061_REV: (reversible) | GSH [extracellular] + HCO3- [extracellular] + taurolithocholate [cytosol] -> GSH [cytosol] + HCO3- [cytosol] + taurolithocholate [extracellular] | several | - | SLCO1A2 and SLCO1B3 | -
MAR06060 | GSH [cytosol] + HCO3- [cytosol] + lithocholate [extracellular] -> GSH [extracellular] + HCO3- [extracellular] + lithocholate [cytosol] | several | - | SLCO1A2 and SLCO1B3 | -
MAR06062_REV: (reversible) | glycolithocholate [cytosol] + GSH [extracellular] + HCO3- [extracellular] -> glycolithocholate [extracellular] + GSH [cytosol] + HCO3- [cytosol] | several | - | SLCO1A2 and SLCO1B3 | -
MAR05436_EXP_1 | glycolithocholate [extracellular] + 2 Na+ [extracellular] -> glycolithocholate [cytosol] + 2 Na+ [cytosol] | several | - | SLC10A1 | -
MAR06074_REV: (reversible) | glutathionyl-leukotriene C4 [extracellular] + glycolithocholate [cytosol] + HCO3- [extracellular] -> glutathionyl-leukotriene C4 [cytosol] + glycolithocholate [extracellular] + HCO3- [cytosol] | several | - | SLCO1A2 and SLCO1B3 | -
MAR01907_EXP_1 | dopamine [extracellular] + glutathionyl-leukotriene C4 [cytosol] + HCO3- [cytosol] -> dopamine [cytosol] + glutathionyl-leukotriene C4 [extracellular] + HCO3- [extracellular] | several | - | SLC7A9 | -
MAR00334_EXP_1: Secretion of Dopamine via Secretory Vesicle (ATP Driven) | ATP [cytosol] + dopamine [cytosol] + H2O [cytosol] -> ADP [cytosol] + dopamine [extracellular] + H+ [cytosol] + Pi [cytosol] | several | 2.1.1.6 | SLC18A1 | -
MAR01907_EXP_2 | dopamine [extracellular] + glutathionyl-leukotriene C4 [cytosol] + HCO3- [cytosol] -> dopamine [cytosol] + glutathionyl-leukotriene C4 [extracellular] + HCO3- [extracellular] | several | - | SLCO1A2 | -
MAR00334_EXP_2: Secretion of Dopamine via Secretory Vesicle (ATP Driven) | ATP [cytosol] + dopamine [cytosol] + H2O [cytosol] -> ADP [cytosol] + dopamine [extracellular] + H+ [cytosol] + Pi [cytosol] | several | 2.1.1.6 | SLC18A2 | -
MAR01907_EXP_3 | dopamine [extracellular] + glutathionyl-leukotriene C4 [cytosol] + HCO3- [cytosol] -> dopamine [cytosol] + glutathionyl-leukotriene C4 [extracellular] + HCO3- [extracellular] | several | - | SLCO1B3 | -
MAR01907_REV_EXP_1: (reversible) | dopamine [cytosol] + glutathionyl-leukotriene C4 [extracellular] + HCO3- [extracellular] -> dopamine [extracellular] + glutathionyl-leukotriene C4 [cytosol] + HCO3- [cytosol] | several | - | SLC7A9 | -
MAR01908_EXP_1 | dopamine [extracellular] + HCO3- [cytosol] + S-glutathionyl-2-4-dinitrobenzene [cytosol] -> dopamine [cytosol] + HCO3- [extracellular] + S-glutathionyl-2-4-dinitrobenzene [extracellular] | several | - | SLC7A9 | -
MAR01907_REV_EXP_2: (reversible) | dopamine [cytosol] + glutathionyl-leukotriene C4 [extracellular] + HCO3- [extracellular] -> dopamine [extracellular] + glutathionyl-leukotriene C4 [cytosol] + HCO3- [cytosol] | several | - | SLCO1A2 | -
MAR01908_EXP_2 | dopamine [extracellular] + HCO3- [cytosol] + S-glutathionyl-2-4-dinitrobenzene [cytosol] -> dopamine [cytosol] + HCO3- [extracellular] + S-glutathionyl-2-4-dinitrobenzene [extracellular] | several | - | SLCO1A2 | -
MAR01907_REV_EXP_3: (reversible) | dopamine [cytosol] + glutathionyl-leukotriene C4 [extracellular] + HCO3- [extracellular] -> dopamine [extracellular] + glutathionyl-leukotriene C4 [cytosol] + HCO3- [cytosol] | several | - | SLCO1B3 | -
MAR01908_EXP_3 | dopamine [extracellular] + HCO3- [cytosol] + S-glutathionyl-2-4-dinitrobenzene [cytosol] -> dopamine [cytosol] + HCO3- [extracellular] + S-glutathionyl-2-4-dinitrobenzene [extracellular] | several | - | SLCO1B3 | -
MAR01908_REV_EXP_1: (reversible) | dopamine [cytosol] + HCO3- [extracellular] + S-glutathionyl-2-4-dinitrobenzene [extracellular] -> dopamine [extracellular] + HCO3- [cytosol] + S-glutathionyl-2-4-dinitrobenzene [cytosol] | several | - | SLC7A9 | -
MAR01909_EXP_1 | dopamine [extracellular] + HCO3- [cytosol] + S-glutathionyl-ethacrynic acid [cytosol] -> dopamine [cytosol] + HCO3- [extracellular] + S-glutathionyl-ethacrynic acid [extracellular] | several | - | SLC7A9 | -
MAR01908_REV_EXP_2: (reversible) | dopamine [cytosol] + HCO3- [extracellular] + S-glutathionyl-2-4-dinitrobenzene [extracellular] -> dopamine [extracellular] + HCO3- [cytosol] + S-glutathionyl-2-4-dinitrobenzene [cytosol] | several | - | SLCO1A2 | -
MAR01909_EXP_2 | dopamine [extracellular] + HCO3- [cytosol] + S-glutathionyl-ethacrynic acid [cytosol] -> dopamine [cytosol] + HCO3- [extracellular] + S-glutathionyl-ethacrynic acid [extracellular] | several | - | SLCO1A2 | -
MAR01908_REV_EXP_3: (reversible) | dopamine [cytosol] + HCO3- [extracellular] + S-glutathionyl-2-4-dinitrobenzene [extracellular] -> dopamine [extracellular] + HCO3- [cytosol] + S-glutathionyl-2-4-dinitrobenzene [cytosol] | several | - | SLCO1B3 | -
MAR01909_EXP_3 | dopamine [extracellular] + HCO3- [cytosol] + S-glutathionyl-ethacrynic acid [cytosol] -> dopamine [cytosol] + HCO3- [extracellular] + S-glutathionyl-ethacrynic acid [extracellular] | several | - | SLCO1B3 | -
MAR01909_REV_EXP_1: (reversible) | dopamine [cytosol] + HCO3- [extracellular] + S-glutathionyl-ethacrynic acid [extracellular] -> dopamine [extracellular] + HCO3- [cytosol] + S-glutathionyl-ethacrynic acid [cytosol] | several | - | SLC7A9 | -
MAR06217 | dopamine [extracellular] + GSH [cytosol] + HCO3- [cytosol] -> dopamine [cytosol] + GSH [extracellular] + HCO3- [extracellular] | several | - | SLCO1A2 and SLCO1B3 | -
MAR01909_REV_EXP_2: (reversible) | dopamine [cytosol] + HCO3- [extracellular] + S-glutathionyl-ethacrynic acid [extracellular] -> dopamine [extracellular] + HCO3- [cytosol] + S-glutathionyl-ethacrynic acid [cytosol] | several | - | SLCO1A2 | -
MAR06732 | dopamine [cytosol] <-> dopamine [extracellular] | several | - | SLC22A2 or SLC22A3 or SLC29A4 or SLC22A1 | -
MAR06733_EXP_1 | dopamine [extracellular] + 2 Na+ [extracellular] -> dopamine [cytosol] + 2 Na+ [cytosol] | several | - | SLC6A2 | -
MAR01909_REV_EXP_3: (reversible) | dopamine [cytosol] + HCO3- [extracellular] + S-glutathionyl-ethacrynic acid [extracellular] -> dopamine [extracellular] + HCO3- [cytosol] + S-glutathionyl-ethacrynic acid [cytosol] | several | - | SLCO1B3 | -
MAR06733_EXP_2 | dopamine [extracellular] + 2 Na+ [extracellular] -> dopamine [cytosol] + 2 Na+ [cytosol] | several | - | SLC6A3 | -
MAR06217_REV: (reversible) | dopamine [cytosol] + GSH [extracellular] + HCO3- [extracellular] -> dopamine [extracellular] + GSH [cytosol] + HCO3- [cytosol] | several | - | SLCO1A2 and SLCO1B3 | -
MAR09614 | dopamine [extracellular] + Na+ [extracellular] -> dopamine [cytosol] + Na+ [cytosol] | several | - | SLC6A3 | -
MAR07636_EXP_1 | 2 ATP [cytosol] + 3 dopamine [cytosol] + 2 H2O [cytosol] -> 2 ADP [cytosol] + 3 dopamine [extracellular] + 2 H+ [cytosol] + 2 Pi [cytosol] | several | - | SLC18A1 | -
MAR09878: Dopa Transport by Ent4 | dopamine [extracellular] + H+ [extracellular] -> dopamine [cytosol] + H+ [cytosol] | several | - | SLC29A4 | -
MAR07636_EXP_2 | 2 ATP [cytosol] + 3 dopamine [cytosol] + 2 H2O [cytosol] -> 2 ADP [cytosol] + 3 dopamine [extracellular] + 2 H+ [cytosol] + 2 Pi [cytosol] | several | - | SLC18A2 | -
MAR09878_REV: Dopa Transport by Ent4 (reversible) | dopamine [cytosol] + H+ [cytosol] -> dopamine [extracellular] + H+ [extracellular] | several | - | SLC29A4 | -
MAR06061 | GSH [cytosol] + HCO3- [cytosol] + taurolithocholate [extracellular] -> GSH [extracellular] + HCO3- [extracellular] + taurolithocholate [cytosol] | several | - | SLCO1A2 and SLCO1B3 | -
MAR06063_REV: (reversible) | GSH [extracellular] + HCO3- [extracellular] + ursodeoxycholate [cytosol] -> GSH [cytosol] + HCO3- [cytosol] + ursodeoxycholate [extracellular] | several | - | SLCO1A2 and SLCO1B3 | -
MAR06062 | glycolithocholate [extracellular] + GSH [cytosol] + HCO3- [cytosol] -> glycolithocholate [cytosol] + GSH [extracellular] + HCO3- [extracellular] | several | - | SLCO1A2 and SLCO1B3 | -
MAR06075_REV: (reversible) | glycolithocholate [cytosol] + HCO3- [extracellular] + S-glutathionyl-2-4-dinitrobenzene [extracellular] -> glycolithocholate [extracellular] + HCO3- [cytosol] + S-glutathionyl-2-4-dinitrobenzene [cytosol] | several | - | SLCO1A2 and SLCO1B3 | -
MAR05436_EXP_2 | glycolithocholate [extracellular] + 2 Na+ [extracellular] -> glycolithocholate [cytosol] + 2 Na+ [cytosol] | several | - | SLC10A2 | -
MAR06076_REV: (reversible) | glycolithocholate [cytosol] + HCO3- [extracellular] + S-glutathionyl-ethacrynic acid [extracellular] -> glycolithocholate [extracellular] + HCO3- [cytosol] + S-glutathionyl-ethacrynic acid [cytosol] | several | - | SLCO1A2 and SLCO1B3 | -
MAR06074 | glutathionyl-leukotriene C4 [cytosol] + glycolithocholate [extracellular] + HCO3- [cytosol] -> glutathionyl-leukotriene C4 [extracellular] + glycolithocholate [cytosol] + HCO3- [extracellular] | several | - | SLCO1A2 and SLCO1B3 | -
MAR04433_REV: (reversible) | glutathionyl-leukotriene C4 [extracellular] + HCO3- [extracellular] + histamine [cytosol] -> glutathionyl-leukotriene C4 [cytosol] + HCO3- [cytosol] + histamine [extracellular] | several | - | SLCO1A2 and SLCO1B3 | -
MAR02390: Resistance-Nodulation-Cell Division (Rnd) Tcdb:2.A.60.1.14 | glutathionyl-leukotriene C4 [cytosol] + HCO3- [cytosol] + Chenodeoxycholate [extracellular] -> glutathionyl-leukotriene C4 [extracellular] + HCO3- [extracellular] + Chenodeoxycholate [cytosol] | several | - | SLCO1A2 | -
MAR06068_REV: (reversible) | glutathionyl-leukotriene C4 [extracellular] + HCO3- [extracellular] + lithocholate [cytosol] -> glutathionyl-leukotriene C4 [cytosol] + HCO3- [cytosol] + lithocholate [extracellular] | several | - | SLCO1A2 and SLCO1B3 | -
MAR04433 | glutathionyl-leukotriene C4 [cytosol] + HCO3- [cytosol] + histamine [extracellular] -> glutathionyl-leukotriene C4 [extracellular] + HCO3- [extracellular] + histamine [cytosol] | several | - | SLCO1A2 and SLCO1B3 | -
MAR06071_REV: (reversible) | glutathionyl-leukotriene C4 [extracellular] + HCO3- [extracellular] + taurolithocholate [cytosol] -> glutathionyl-leukotriene C4 [cytosol] + HCO3- [cytosol] + taurolithocholate [extracellular] | several | - | SLCO1A2 and SLCO1B3 | -
MAR05443 | ATP [cytosol] + glutathionyl-leukotriene C4 [cytosol] + H2O [cytosol] -> ADP [cytosol] + glutathionyl-leukotriene C4 [extracellular] + H+ [cytosol] + Pi [cytosol] | several | - | ABCC5 | -
MAR06077_REV: (reversible) | glutathionyl-leukotriene C4 [extracellular] + HCO3- [extracellular] + ursodeoxycholate [cytosol] -> glutathionyl-leukotriene C4 [cytosol] + HCO3- [cytosol] + ursodeoxycholate [extracellular] | several | - | SLCO1A2 and SLCO1B3 | -
MAR06068 | glutathionyl-leukotriene C4 [cytosol] + HCO3- [cytosol] + lithocholate [extracellular] -> glutathionyl-leukotriene C4 [extracellular] + HCO3- [extracellular] + lithocholate [cytosol] | several | - | SLCO1A2 and SLCO1B3 | -
MAR06080_REV: (reversible) | glutathionyl-leukotriene C4 [extracellular] + HCO3- [extracellular] + tauroursodeoxycholate [cytosol] -> glutathionyl-leukotriene C4 [cytosol] + HCO3- [cytosol] + tauroursodeoxycholate [extracellular] | several | - | SLCO1A2 and SLCO1B3 | -
MAR06071 | glutathionyl-leukotriene C4 [cytosol] + HCO3- [cytosol] + taurolithocholate [extracellular] -> glutathionyl-leukotriene C4 [extracellular] + HCO3- [extracellular] + taurolithocholate [cytosol] | several | - | SLCO1A2 and SLCO1B3 | -
MAR06083_REV: (reversible) | glutathionyl-leukotriene C4 [extracellular] + glycoursodeoxycholate [cytosol] + HCO3- [extracellular] -> glutathionyl-leukotriene C4 [cytosol] + glycoursodeoxycholate [extracellular] + HCO3- [cytosol] | several | - | SLCO1A2 and SLCO1B3 | -
MAR06077 | glutathionyl-leukotriene C4 [cytosol] + HCO3- [cytosol] + ursodeoxycholate [extracellular] -> glutathionyl-leukotriene C4 [extracellular] + HCO3- [extracellular] + ursodeoxycholate [cytosol] | several | - | SLCO1A2 and SLCO1B3 | -
MAR06086_REV: (reversible) | glutathionyl-leukotriene C4 [extracellular] + HCO3- [extracellular] + sulfoglycolithocholate [cytosol] -> glutathionyl-leukotriene C4 [cytosol] + HCO3- [cytosol] + sulfoglycolithocholate [extracellular] | several | - | SLCO1A2 and SLCO1B3 | -
MAR06080 | glutathionyl-leukotriene C4 [cytosol] + HCO3- [cytosol] + tauroursodeoxycholate [extracellular] -> glutathionyl-leukotriene C4 [extracellular] + HCO3- [extracellular] + tauroursodeoxycholate [cytosol] | several | - | SLCO1A2 and SLCO1B3 | -
MAR06089_REV: (reversible) | glutathionyl-leukotriene C4 [extracellular] + HCO3- [extracellular] + sulfotaurolithocholate [cytosol] -> glutathionyl-leukotriene C4 [cytosol] + HCO3- [cytosol] + sulfotaurolithocholate [extracellular] | several | - | SLCO1A2 and SLCO1B3 | -
MAR06083 | glutathionyl-leukotriene C4 [cytosol] + glycoursodeoxycholate [extracellular] + HCO3- [cytosol] -> glutathionyl-leukotriene C4 [extracellular] + glycoursodeoxycholate [cytosol] + HCO3- [extracellular] | several | - | SLCO1A2 and SLCO1B3 | -
MAR06092_REV: (reversible) | glutathionyl-leukotriene C4 [extracellular] + HCO3- [extracellular] + sulfochenodeoxycholate [cytosol] -> glutathionyl-leukotriene C4 [cytosol] + HCO3- [cytosol] + sulfochenodeoxycholate [extracellular] | several | - | SLCO1A2 and SLCO1B3 | -
MAR06086 | glutathionyl-leukotriene C4 [cytosol] + HCO3- [cytosol] + sulfoglycolithocholate [extracellular] -> glutathionyl-leukotriene C4 [extracellular] + HCO3- [extracellular] + sulfoglycolithocholate [cytosol] | several | - | SLCO1A2 and SLCO1B3 | -
MAR06108_REV: (reversible) | bilirubin [cytosol] + glutathionyl-leukotriene C4 [extracellular] + HCO3- [extracellular] -> bilirubin [extracellular] + glutathionyl-leukotriene C4 [cytosol] + HCO3- [cytosol] | several | - | SLCO1A2 and SLCO1B3 | -
MAR05005 | bilirubin [extracellular] + Na+ [extracellular] -> bilirubin [cytosol] + Na+ [cytosol] | several | - | CP | -
MAR04765 | bilirubin [cytosol] <-> bilirubin [endoplasmic reticulum] | several | - | - | -
MAR05004_REV: (reversible) | bilirubin [endoplasmic reticulum] + Na+ [endoplasmic reticulum] -> bilirubin [cytosol] + Na+ [cytosol] | several | - | CP | -
MAR05004 | bilirubin [cytosol] + Na+ [cytosol] -> bilirubin [endoplasmic reticulum] + Na+ [endoplasmic reticulum] | several | - | CP | -
MAR06095_REV: (reversible) | bilirubin [cytosol] + GSH [extracellular] + HCO3- [extracellular] -> bilirubin [extracellular] + GSH [cytosol] + HCO3- [cytosol] | several | - | SLCO1A2 and SLCO1B3 | -
MAR05440 | bilirubin [extracellular] -> bilirubin [cytosol] | several | - | - | -
MAR06109_REV: (reversible) | bilirubin [cytosol] + HCO3- [extracellular] + S-glutathionyl-2-4-dinitrobenzene [extracellular] -> bilirubin [extracellular] + HCO3- [cytosol] + S-glutathionyl-2-4-dinitrobenzene [cytosol] | several | - | SLCO1A2 and SLCO1B3 | -
MAR06095 | bilirubin [extracellular] + GSH [cytosol] + HCO3- [cytosol] -> bilirubin [cytosol] + GSH [extracellular] + HCO3- [extracellular] | several | - | SLCO1A2 and SLCO1B3 | -
MAR06110_REV: (reversible) | bilirubin [cytosol] + HCO3- [extracellular] + S-glutathionyl-ethacrynic acid [extracellular] -> bilirubin [extracellular] + HCO3- [cytosol] + S-glutathionyl-ethacrynic acid [cytosol] | several | - | SLCO1A2 and SLCO1B3 | -
MAR06108 | bilirubin [extracellular] + glutathionyl-leukotriene C4 [cytosol] + HCO3- [cytosol] -> bilirubin [cytosol] + glutathionyl-leukotriene C4 [extracellular] + HCO3- [extracellular] | several | - | SLCO1A2 and SLCO1B3 | -
MAR06111_REV: (reversible) | glutathionyl-leukotriene C4 [extracellular] + HCO3- [extracellular] + thyroxine [cytosol] -> glutathionyl-leukotriene C4 [cytosol] + HCO3- [cytosol] + thyroxine [extracellular] | several | - | SLCO1A2 and SLCO1B3 | -
MAR06089 | glutathionyl-leukotriene C4 [cytosol] + HCO3- [cytosol] + sulfotaurolithocholate [extracellular] -> glutathionyl-leukotriene C4 [extracellular] + HCO3- [extracellular] + sulfotaurolithocholate [cytosol] | several | - | SLCO1A2 and SLCO1B3 | -
MAR06114_REV: (reversible) | glutathionyl-leukotriene C4 [extracellular] + HCO3- [extracellular] + triiodothyronine [cytosol] -> glutathionyl-leukotriene C4 [cytosol] + HCO3- [cytosol] + triiodothyronine [extracellular] | several | - | SLCO1A2 and SLCO1B3 | -
MAR06092 | glutathionyl-leukotriene C4 [cytosol] + HCO3- [cytosol] + sulfochenodeoxycholate [extracellular] -> glutathionyl-leukotriene C4 [extracellular] + HCO3- [extracellular] + sulfochenodeoxycholate [cytosol] | several | - | SLCO1A2 and SLCO1B3 | -
MAR06117_REV: (reversible) | glutathionyl-leukotriene C4 [extracellular] + HCO3- [extracellular] + reverse triiodthyronine [cytosol] -> glutathionyl-leukotriene C4 [cytosol] + HCO3- [cytosol] + reverse triiodthyronine [extracellular] | several | - | SLCO1A2 and SLCO1B3 | -
MAR06111 | glutathionyl-leukotriene C4 [cytosol] + HCO3- [cytosol] + thyroxine [extracellular] -> glutathionyl-leukotriene C4 [extracellular] + HCO3- [extracellular] + thyroxine [cytosol] | several | - | SLCO1A2 and SLCO1B3 | -
MAR06120_REV: (reversible) | glutathionyl-leukotriene C4 [extracellular] + HCO3- [extracellular] + prostaglandin E2 [cytosol] -> glutathionyl-leukotriene C4 [cytosol] + HCO3- [cytosol] + prostaglandin E2 [extracellular] | several | - | SLCO1A2 and SLCO1B3 | -
MAR06114 | glutathionyl-leukotriene C4 [cytosol] + HCO3- [cytosol] + triiodothyronine [extracellular] -> glutathionyl-leukotriene C4 [extracellular] + HCO3- [extracellular] + triiodothyronine [cytosol] | several | - | SLCO1A2 and SLCO1B3 | -
MAR06123_REV: (reversible) | arachidonate [cytosol] + glutathionyl-leukotriene C4 [extracellular] + HCO3- [extracellular] -> arachidonate [extracellular] + glutathionyl-leukotriene C4 [cytosol] + HCO3- [cytosol] | several | - | SLCO1B1 | -
MAR06123 | arachidonate [extracellular] + glutathionyl-leukotriene C4 [cytosol] + HCO3- [cytosol] -> arachidonate [cytosol] + glutathionyl-leukotriene C4 [extracellular] + HCO3- [extracellular] | several | - | SLCO1B1 | -
MAR06124_REV: (reversible) | arachidonate [cytosol] + HCO3- [extracellular] + S-glutathionyl-2-4-dinitrobenzene [extracellular] -> arachidonate [extracellular] + HCO3- [cytosol] + S-glutathionyl-2-4-dinitrobenzene [cytosol] | several | - | SLCO1B1 | -
MAR06124 | arachidonate [extracellular] + HCO3- [cytosol] + S-glutathionyl-2-4-dinitrobenzene [cytosol] -> arachidonate [cytosol] + HCO3- [extracellular] + S-glutathionyl-2-4-dinitrobenzene [extracellular] | several | - | SLCO1B1 | -
MAR06125_REV: (reversible) | arachidonate [cytosol] + HCO3- [extracellular] + S-glutathionyl-ethacrynic acid [extracellular] -> arachidonate [extracellular] + HCO3- [cytosol] + S-glutathionyl-ethacrynic acid [cytosol] | several | - | SLCO1B1 | -
MAR06125 | arachidonate [extracellular] + HCO3- [cytosol] + S-glutathionyl-ethacrynic acid [cytosol] -> arachidonate [cytosol] + HCO3- [extracellular] + S-glutathionyl-ethacrynic acid [extracellular] | several | - | SLCO1B1 | -
MAR06218_REV: (reversible) | arachidonate [cytosol] + GSH [extracellular] + HCO3- [extracellular] -> arachidonate [extracellular] + GSH [cytosol] + HCO3- [cytosol] | several | - | SLCO2A1 | -
MAR06218 | arachidonate [extracellular] + GSH [cytosol] + HCO3- [cytosol] -> arachidonate [cytosol] + GSH [extracellular] + HCO3- [extracellular] | several | - | SLCO2A1 | -
MAR06064_REV: (reversible) | GSH [extracellular] + HCO3- [extracellular] + tauroursodeoxycholate [cytosol] -> GSH [cytosol] + HCO3- [cytosol] + tauroursodeoxycholate [extracellular] | several | - | SLCO1A2 and SLCO1B3 | -
MAR06063 | GSH [cytosol] + HCO3- [cytosol] + ursodeoxycholate [extracellular] -> GSH [extracellular] + HCO3- [extracellular] + ursodeoxycholate [cytosol] | several | - | SLCO1A2 and SLCO1B3 | -
MAR06065_REV: (reversible) | glycoursodeoxycholate [cytosol] + GSH [extracellular] + HCO3- [extracellular] -> glycoursodeoxycholate [extracellular] + GSH [cytosol] + HCO3- [cytosol] | several | - | SLCO1A2 and SLCO1B3 | -
MAR05438_EXP_1 | glycoursodeoxycholate [extracellular] + 2 Na+ [extracellular] -> glycoursodeoxycholate [cytosol] + 2 Na+ [cytosol] | several | - | SLC10A1 | -
MAR06084_REV: (reversible) | glycoursodeoxycholate [cytosol] + HCO3- [extracellular] + S-glutathionyl-2-4-dinitrobenzene [extracellular] -> glycoursodeoxycholate [extracellular] + HCO3- [cytosol] + S-glutathionyl-2-4-dinitrobenzene [cytosol] | several | - | SLCO1A2 and SLCO1B3 | -
MAR05438_EXP_2 | glycoursodeoxycholate [extracellular] + 2 Na+ [extracellular] -> glycoursodeoxycholate [cytosol] + 2 Na+ [cytosol] | several | - | SLC10A2 | -
MAR06085_REV: (reversible) | glycoursodeoxycholate [cytosol] + HCO3- [extracellular] + S-glutathionyl-ethacrynic acid [extracellular] -> glycoursodeoxycholate [extracellular] + HCO3- [cytosol] + S-glutathionyl-ethacrynic acid [cytosol] | several | - | SLCO1A2 and SLCO1B3 | -
MAR06065 | glycoursodeoxycholate [extracellular] + GSH [cytosol] + HCO3- [cytosol] -> glycoursodeoxycholate [cytosol] + GSH [extracellular] + HCO3- [extracellular] | several | - | SLCO1A2 and SLCO1B3 | -
MAR10452: Transport of Bile Acid, Glycoursodeoxycholate, Active Transport | ATP [cytosol] + glycoursodeoxycholate [cytosol] + H2O [cytosol] -> ADP [cytosol] + glycoursodeoxycholate [extracellular] + H+ [cytosol] + Pi [cytosol] | several | - | ABCB11 or ABCC3 or ABCC11 | -
MAR06084 | glycoursodeoxycholate [extracellular] + HCO3- [cytosol] + S-glutathionyl-2-4-dinitrobenzene [cytosol] -> glycoursodeoxycholate [cytosol] + HCO3- [extracellular] + S-glutathionyl-2-4-dinitrobenzene [extracellular] | several | - | SLCO1A2 and SLCO1B3 | -
MAR01890_REV_EXP_1: (reversible) | HCO3- [extracellular] + S-glutathionyl-2-4-dinitrobenzene [extracellular] + taurocholate [cytosol] -> HCO3- [cytosol] + S-glutathionyl-2-4-dinitrobenzene [cytosol] + taurocholate [extracellular] | several | - | SLC7A9 | -
MAR01878_EXP_1 | HCO3- [cytosol] + taurocholate [extracellular] -> HCO3- [extracellular] + taurocholate [cytosol] | several | - | SLCO1A2 | -
MAR01890_REV_EXP_2: (reversible) | HCO3- [extracellular] + S-glutathionyl-2-4-dinitrobenzene [extracellular] + taurocholate [cytosol] -> HCO3- [cytosol] + S-glutathionyl-2-4-dinitrobenzene [cytosol] + taurocholate [extracellular] | several | - | SLCO1A2 | -
MAR01878_EXP_2 | HCO3- [cytosol] + taurocholate [extracellular] -> HCO3- [extracellular] + taurocholate [cytosol] | several | - | SLCO4A1 | -
MAR01890_REV_EXP_3: (reversible) | HCO3- [extracellular] + S-glutathionyl-2-4-dinitrobenzene [extracellular] + taurocholate [cytosol] -> HCO3- [cytosol] + S-glutathionyl-2-4-dinitrobenzene [cytosol] + taurocholate [extracellular] | several | - | SLCO1B3 | -
MAR01878_EXP_3 | HCO3- [cytosol] + taurocholate [extracellular] -> HCO3- [extracellular] + taurocholate [cytosol] | several | - | SLCO1B3 | -
MAR01891_REV_EXP_1: (reversible) | HCO3- [extracellular] + S-glutathionyl-ethacrynic acid [extracellular] + taurocholate [cytosol] -> HCO3- [cytosol] + S-glutathionyl-ethacrynic acid [cytosol] + taurocholate [extracellular] | several | - | SLC7A9 | -
MAR01878_EXP_4 | HCO3- [cytosol] + taurocholate [extracellular] -> HCO3- [extracellular] + taurocholate [cytosol] | several | - | SLCO1B1 | -
MAR01891_REV_EXP_2: (reversible) | HCO3- [extracellular] + S-glutathionyl-ethacrynic acid [extracellular] + taurocholate [cytosol] -> HCO3- [cytosol] + S-glutathionyl-ethacrynic acid [cytosol] + taurocholate [extracellular] | several | - | SLCO1A2 | -
MAR01890_EXP_1 | HCO3- [cytosol] + S-glutathionyl-2-4-dinitrobenzene [cytosol] + taurocholate [extracellular] -> HCO3- [extracellular] + S-glutathionyl-2-4-dinitrobenzene [extracellular] + taurocholate [cytosol] | several | - | SLC7A9 | -
MAR01891_REV_EXP_3: (reversible) | HCO3- [extracellular] + S-glutathionyl-ethacrynic acid [extracellular] + taurocholate [cytosol] -> HCO3- [cytosol] + S-glutathionyl-ethacrynic acid [cytosol] + taurocholate [extracellular] | several | - | SLCO1B3 | -
MAR01890_EXP_2 | HCO3- [cytosol] + S-glutathionyl-2-4-dinitrobenzene [cytosol] + taurocholate [extracellular] -> HCO3- [extracellular] + S-glutathionyl-2-4-dinitrobenzene [extracellular] + taurocholate [cytosol] | several | - | SLCO1A2 | -
MAR01893_REV_EXP_1: (reversible) | HCO3- [extracellular] + S-glutathionyl-2-4-dinitrobenzene [extracellular] + taurochenodeoxycholate [cytosol] -> HCO3- [cytosol] + S-glutathionyl-2-4-dinitrobenzene [cytosol] + taurochenodeoxycholate [extracellular] | several | - | SLC7A9 | -
MAR01890_EXP_3 | HCO3- [cytosol] + S-glutathionyl-2-4-dinitrobenzene [cytosol] + taurocholate [extracellular] -> HCO3- [extracellular] + S-glutathionyl-2-4-dinitrobenzene [extracellular] + taurocholate [cytosol] | several | - | SLCO1B3 | -
MAR01893_REV_EXP_2: (reversible) | HCO3- [extracellular] + S-glutathionyl-2-4-dinitrobenzene [extracellular] + taurochenodeoxycholate [cytosol] -> HCO3- [cytosol] + S-glutathionyl-2-4-dinitrobenzene [cytosol] + taurochenodeoxycholate [extracellular] | several | - | SLCO1A2 | -
MAR01891_EXP_1 | HCO3- [cytosol] + S-glutathionyl-ethacrynic acid [cytosol] + taurocholate [extracellular] -> HCO3- [extracellular] + S-glutathionyl-ethacrynic acid [extracellular] + taurocholate [cytosol] | several | - | SLC7A9 | -
MAR01893_REV_EXP_3: (reversible) | HCO3- [extracellular] + S-glutathionyl-2-4-dinitrobenzene [extracellular] + taurochenodeoxycholate [cytosol] -> HCO3- [cytosol] + S-glutathionyl-2-4-dinitrobenzene [cytosol] + taurochenodeoxycholate [extracellular] | several | - | SLCO1B3 | -
MAR01891_EXP_2 | HCO3- [cytosol] + S-glutathionyl-ethacrynic acid [cytosol] + taurocholate [extracellular] -> HCO3- [extracellular] + S-glutathionyl-ethacrynic acid [extracellular] + taurocholate [cytosol] | several | - | SLCO1A2 | -
MAR01894_REV_EXP_1: (reversible) | HCO3- [extracellular] + S-glutathionyl-ethacrynic acid [extracellular] + taurochenodeoxycholate [cytosol] -> HCO3- [cytosol] + S-glutathionyl-ethacrynic acid [cytosol] + taurochenodeoxycholate [extracellular] | several | - | SLC7A9 | -
MAR01891_EXP_3 | HCO3- [cytosol] + S-glutathionyl-ethacrynic acid [cytosol] + taurocholate [extracellular] -> HCO3- [extracellular] + S-glutathionyl-ethacrynic acid [extracellular] + taurocholate [cytosol] | several | - | SLCO1B3 | -
MAR01894_REV_EXP_2: (reversible) | HCO3- [extracellular] + S-glutathionyl-ethacrynic acid [extracellular] + taurochenodeoxycholate [cytosol] -> HCO3- [cytosol] + S-glutathionyl-ethacrynic acid [cytosol] + taurochenodeoxycholate [extracellular] | several | - | SLCO1A2 | -
MAR01893_EXP_1 | HCO3- [cytosol] + S-glutathionyl-2-4-dinitrobenzene [cytosol] + taurochenodeoxycholate [extracellular] -> HCO3- [extracellular] + S-glutathionyl-2-4-dinitrobenzene [extracellular] + taurochenodeoxycholate [cytosol] | several | - | SLC7A9 | -
MAR01894_REV_EXP_3: (reversible) | HCO3- [extracellular] + S-glutathionyl-ethacrynic acid [extracellular] + taurochenodeoxycholate [cytosol] -> HCO3- [cytosol] + S-glutathionyl-ethacrynic acid [cytosol] + taurochenodeoxycholate [extracellular] | several | - | SLCO1B3 | -
MAR01893_EXP_2 | HCO3- [cytosol] + S-glutathionyl-2-4-dinitrobenzene [cytosol] + taurochenodeoxycholate [extracellular] -> HCO3- [extracellular] + S-glutathionyl-2-4-dinitrobenzene [extracellular] + taurochenodeoxycholate [cytosol] | several | - | SLCO1A2 | -
MAR01899_REV_EXP_1: (reversible) | HCO3- [extracellular] + noradrenaline [cytosol] + S-glutathionyl-2-4-dinitrobenzene [extracellular] -> HCO3- [cytosol] + noradrenaline [extracellular] + S-glutathionyl-2-4-dinitrobenzene [cytosol] | several | - | SLC7A9 | -
MAR01893_EXP_3 | HCO3- [cytosol] + S-glutathionyl-2-4-dinitrobenzene [cytosol] + taurochenodeoxycholate [extracellular] -> HCO3- [extracellular] + S-glutathionyl-2-4-dinitrobenzene [extracellular] + taurochenodeoxycholate [cytosol] | several | - | SLCO1B3 | -
MAR01899_REV_EXP_2: (reversible) | HCO3- [extracellular] + noradrenaline [cytosol] + S-glutathionyl-2-4-dinitrobenzene [extracellular] -> HCO3- [cytosol] + noradrenaline [extracellular] + S-glutathionyl-2-4-dinitrobenzene [cytosol] | several | - | SLCO1A2 | -
MAR01894_EXP_1 | HCO3- [cytosol] + S-glutathionyl-ethacrynic acid [cytosol] + taurochenodeoxycholate [extracellular] -> HCO3- [extracellular] + S-glutathionyl-ethacrynic acid [extracellular] + taurochenodeoxycholate [cytosol] | several | - | SLC7A9 | -
MAR01899_REV_EXP_3: (reversible) | HCO3- [extracellular] + noradrenaline [cytosol] + S-glutathionyl-2-4-dinitrobenzene [extracellular] -> HCO3- [cytosol] + noradrenaline [extracellular] + S-glutathionyl-2-4-dinitrobenzene [cytosol] | several | - | SLCO1B3 | -
MAR01894_EXP_2 | HCO3- [cytosol] + S-glutathionyl-ethacrynic acid [cytosol] + taurochenodeoxycholate [extracellular] -> HCO3- [extracellular] + S-glutathionyl-ethacrynic acid [extracellular] + taurochenodeoxycholate [cytosol] | several | - | SLCO1A2 | -
MAR01900_REV_EXP_1: (reversible) | HCO3- [extracellular] + noradrenaline [cytosol] + S-glutathionyl-ethacrynic acid [extracellular] -> HCO3- [cytosol] + noradrenaline [extracellular] + S-glutathionyl-ethacrynic acid [cytosol] | several | - | SLC7A9 | -
MAR01894_EXP_3 | HCO3- [cytosol] + S-glutathionyl-ethacrynic acid [cytosol] + taurochenodeoxycholate [extracellular] -> HCO3- [extracellular] + S-glutathionyl-ethacrynic acid [extracellular] + taurochenodeoxycholate [cytosol] | several | - | SLCO1B3 | -
MAR01900_REV_EXP_2: (reversible) | HCO3- [extracellular] + noradrenaline [cytosol] + S-glutathionyl-ethacrynic acid [extracellular] -> HCO3- [cytosol] + noradrenaline [extracellular] + S-glutathionyl-ethacrynic acid [cytosol] | several | - | SLCO1A2 | -
MAR01899_EXP_1 | HCO3- [cytosol] + noradrenaline [extracellular] + S-glutathionyl-2-4-dinitrobenzene [cytosol] -> HCO3- [extracellular] + noradrenaline [cytosol] + S-glutathionyl-2-4-dinitrobenzene [extracellular] | several | - | SLC7A9 | -
MAR01900_REV_EXP_3: (reversible) | HCO3- [extracellular] + noradrenaline [cytosol] + S-glutathionyl-ethacrynic acid [extracellular] -> HCO3- [cytosol] + noradrenaline [extracellular] + S-glutathionyl-ethacrynic acid [cytosol] | several | - | SLCO1B3 | -
MAR01899_EXP_2 | HCO3- [cytosol] + noradrenaline [extracellular] + S-glutathionyl-2-4-dinitrobenzene [cytosol] -> HCO3- [extracellular] + noradrenaline [cytosol] + S-glutathionyl-2-4-dinitrobenzene [extracellular] | several | - | SLCO1A2 | -
MAR01902_REV_EXP_1: (reversible) | HCO3- [extracellular] + serotonin [cytosol] + S-glutathionyl-2-4-dinitrobenzene [extracellular] -> HCO3- [cytosol] + serotonin [extracellular] + S-glutathionyl-2-4-dinitrobenzene [cytosol] | several | - | SLC7A9 | -
MAR01899_EXP_3 | HCO3- [cytosol] + noradrenaline [extracellular] + S-glutathionyl-2-4-dinitrobenzene [cytosol] -> HCO3- [extracellular] + noradrenaline [cytosol] + S-glutathionyl-2-4-dinitrobenzene [extracellular] | several | - | SLCO1B3 | -
MAR01902_REV_EXP_2: (reversible) | HCO3- [extracellular] + serotonin [cytosol] + S-glutathionyl-2-4-dinitrobenzene [extracellular] -> HCO3- [cytosol] + serotonin [extracellular] + S-glutathionyl-2-4-dinitrobenzene [cytosol] | several | - | SLCO1A2 | -
MAR01900_EXP_1 | HCO3- [cytosol] + noradrenaline [extracellular] + S-glutathionyl-ethacrynic acid [cytosol] -> HCO3- [extracellular] + noradrenaline [cytosol] + S-glutathionyl-ethacrynic acid [extracellular] | several | - | SLC7A9 | -
MAR01902_REV_EXP_3: (reversible) | HCO3- [extracellular] + serotonin [cytosol] + S-glutathionyl-2-4-dinitrobenzene [extracellular] -> HCO3- [cytosol] + serotonin [extracellular] + S-glutathionyl-2-4-dinitrobenzene [cytosol] | several | - | SLCO1B3 | -
MAR01900_EXP_2 | HCO3- [cytosol] + noradrenaline [extracellular] + S-glutathionyl-ethacrynic acid [cytosol] -> HCO3- [extracellular] + noradrenaline [cytosol] + S-glutathionyl-ethacrynic acid [extracellular] | several | - | SLCO1A2 | -
MAR01903_REV_EXP_1: (reversible) | HCO3- [extracellular] + serotonin [cytosol] + S-glutathionyl-ethacrynic acid [extracellular] -> HCO3- [cytosol] + serotonin [extracellular] + S-glutathionyl-ethacrynic acid [cytosol] | several | - | SLC7A9 | -
MAR01900_EXP_3 | HCO3- [cytosol] + noradrenaline [extracellular] + S-glutathionyl-ethacrynic acid [cytosol] -> HCO3- [extracellular] + noradrenaline [cytosol] + S-glutathionyl-ethacrynic acid [extracellular] | several | - | SLCO1B3 | -
MAR01903_REV_EXP_2: (reversible) | HCO3- [extracellular] + serotonin [cytosol] + S-glutathionyl-ethacrynic acid [extracellular] -> HCO3- [cytosol] + serotonin [extracellular] + S-glutathionyl-ethacrynic acid [cytosol] | several | - | SLCO1A2 | -
MAR01902_EXP_1 | HCO3- [cytosol] + serotonin [extracellular] + S-glutathionyl-2-4-dinitrobenzene [cytosol] -> HCO3- [extracellular] + serotonin [cytosol] + S-glutathionyl-2-4-dinitrobenzene [extracellular] | several | - | SLC7A9 | -
MAR01903_REV_EXP_3: (reversible) | HCO3- [extracellular] + serotonin [cytosol] + S-glutathionyl-ethacrynic acid [extracellular] -> HCO3- [cytosol] + serotonin [extracellular] + S-glutathionyl-ethacrynic acid [cytosol] | several | - | SLCO1B3 | -
MAR01902_EXP_2 | HCO3- [cytosol] + serotonin [extracellular] + S-glutathionyl-2-4-dinitrobenzene [cytosol] -> HCO3- [extracellular] + serotonin [cytosol] + S-glutathionyl-2-4-dinitrobenzene [extracellular] | several | - | SLCO1A2 | -
MAR04434_REV: (reversible) | HCO3- [extracellular] + histamine [cytosol] + S-glutathionyl-2-4-dinitrobenzene [extracellular] -> HCO3- [cytosol] + histamine [extracellular] + S-glutathionyl-2-4-dinitrobenzene [cytosol] | several | - | SLCO1A2 and SLCO1B3 | -
MAR01902_EXP_3 | HCO3- [cytosol] + serotonin [extracellular] + S-glutathionyl-2-4-dinitrobenzene [cytosol] -> HCO3- [extracellular] + serotonin [cytosol] + S-glutathionyl-2-4-dinitrobenzene [extracellular] | several | - | SLCO1B3 | -
MAR04435_REV: (reversible) | HCO3- [extracellular] + histamine [cytosol] + S-glutathionyl-ethacrynic acid [extracellular] -> HCO3- [cytosol] + histamine [extracellular] + S-glutathionyl-ethacrynic acid [cytosol] | several | - | SLCO1A2 and SLCO1B3 | -
MAR01903_EXP_1 | HCO3- [cytosol] + serotonin [extracellular] + S-glutathionyl-ethacrynic acid [cytosol] -> HCO3- [extracellular] + serotonin [cytosol] + S-glutathionyl-ethacrynic acid [extracellular] | several | - | SLC7A9 | -
MAR06066_REV: (reversible) | GSH [extracellular] + HCO3- [extracellular] + sulfoglycolithocholate [cytosol] -> GSH [cytosol] + HCO3- [cytosol] + sulfoglycolithocholate [extracellular] | several | - | SLCO1A2 and SLCO1B3 | -
MAR06064 | GSH [cytosol] + HCO3- [cytosol] + tauroursodeoxycholate [extracellular] -> GSH [extracellular] + HCO3- [extracellular] + tauroursodeoxycholate [cytosol] | several | - | SLCO1A2 and SLCO1B3 | -
MAR06067_REV: (reversible) | GSH [extracellular] + HCO3- [extracellular] + sulfotaurolithocholate [cytosol] -> GSH [cytosol] + HCO3- [cytosol] + sulfotaurolithocholate [extracellular] | several | - | SLCO1A2 and SLCO1B3 | -
MAR06066 | GSH [cytosol] + HCO3- [cytosol] + sulfoglycolithocholate [extracellular] -> GSH [extracellular] + HCO3- [extracellular] + sulfoglycolithocholate [cytosol] | several | - | SLCO1A2 and SLCO1B3 | -
MAR06097_REV: (reversible) | GSH [extracellular] + HCO3- [extracellular] + thyroxine [cytosol] -> GSH [cytosol] + HCO3- [cytosol] + thyroxine [extracellular] | several | - | SLCO1A2 and SLCO1B3 | -
MAR06067 | GSH [cytosol] + HCO3- [cytosol] + sulfotaurolithocholate [extracellular] -> GSH [extracellular] + HCO3- [extracellular] + sulfotaurolithocholate [cytosol] | several | - | SLCO1A2 and SLCO1B3 | -
MAR06099_REV: (reversible) | GSH [extracellular] + HCO3- [extracellular] + triiodothyronine [cytosol] -> GSH [cytosol] + HCO3- [cytosol] + triiodothyronine [extracellular] | several | - | SLCO1A2 and SLCO1B3 | -
MAR06097 | GSH [cytosol] + HCO3- [cytosol] + thyroxine [extracellular] -> GSH [extracellular] + HCO3- [extracellular] + thyroxine [cytosol] | several | - | SLCO1A2 and SLCO1B3 | -
MAR06100_REV: (reversible) | GSH [extracellular] + HCO3- [extracellular] + reverse triiodthyronine [cytosol] -> GSH [cytosol] + HCO3- [cytosol] + reverse triiodthyronine [extracellular] | several | - | SLCO1A2 and SLCO1B3 | -
MAR06099 | GSH [cytosol] + HCO3- [cytosol] + triiodothyronine [extracellular] -> GSH [extracellular] + HCO3- [extracellular] + triiodothyronine [cytosol] | several | - | SLCO1A2 and SLCO1B3 | -
MAR06102_REV: (reversible) | GSH [extracellular] + HCO3- [extracellular] + prostaglandin E2 [cytosol] -> GSH [cytosol] + HCO3- [cytosol] + prostaglandin E2 [extracellular] | several | - | SLCO1A2 and SLCO1B3 | -
MAR06100 | GSH [cytosol] + HCO3- [cytosol] + reverse triiodthyronine [extracellular] -> GSH [extracellular] + HCO3- [extracellular] + reverse triiodthyronine [cytosol] | several | - | SLCO1A2 and SLCO1B3 | -
MAR06103_REV: (reversible) | GSH [extracellular] + HCO3- [extracellular] + leukotriene C4 [cytosol] -> GSH [cytosol] + HCO3- [cytosol] + leukotriene C4 [extracellular] | several | - | SLCO1B1 | -